A KEGG organism pathway
Organism: Cardinium endosymbiont of Sogatella furcifera (Prokaryotes > Bacteria > Bacteroidota > Cardinium) (part 1 of 2)
Derived from the reference map by orthology, which does not show that the pathway is active here.

## Reaction sequence 1
Step 1: Acetyl-[acyl-carrier protein] + Malonyl-[acyl-carrier protein] <=> Acetoacetyl-[acp]. Acetyl-[acyl-carrier protein] + Malonyl-[acyl-carrier protein] <=> Acetoacetyl-[acp] + CO2 + Acyl-carrier protein (R04355, EC 2.3.1.179). Catalysed by 3-oxoacyl-[acyl-carrier-protein] synthase II: CE557_425.
Step 2: Acetoacetyl-[acp] <=> (3R)-3-Hydroxybutanoyl-[acyl-carrier protein]. (3R)-3-Hydroxybutanoyl-[acyl-carrier protein] + NADP+ <=> Acetoacetyl-[acp] + NADPH + H+ (R04533, EC 1.1.1.100). Catalysed by 3-oxoacyl-[acyl-carrier protein] reductase: CE557_438.
Step 3: (3R)-3-Hydroxybutanoyl-[acyl-carrier protein] <=> But-2-enoyl-[acyl-carrier protein]. (3R)-3-Hydroxybutanoyl-[acyl-carrier protein] <=> But-2-enoyl-[acyl-carrier protein] + H2O (R04428, EC 4.2.1.59). Catalysed by UDP-3-O-[3-hydroxymyristoyl] N-acetylglucosamine deacetylase / 3-hydroxyacyl-[acyl-carrier-protein] dehydratase: CE557_777.
Step 4: But-2-enoyl-[acyl-carrier protein] <=> Butyryl-[acp]. Butyryl-[acp] + NAD+ <=> But-2-enoyl-[acyl-carrier protein] + NADH + H+ (R04429, EC 1.3.1.9). Catalysed by enoyl-[acyl-carrier protein] reductase / trans-2-enoyl-CoA reductase (NAD+): CE557_333.
Step 5: Butyryl-[acp] + Malonyl-[acyl-carrier protein] <=> 3-Oxohexanoyl-[acp]. Butyryl-[acp] + Malonyl-[acyl-carrier protein] <=> 3-Oxohexanoyl-[acp] + CO2 + Acyl-carrier protein (R04952, EC 2.3.1.179). Catalysed by 3-oxoacyl-[acyl-carrier-protein] synthase II: CE557_425.
Step 6: 3-Oxohexanoyl-[acp] <=> (3R)-3-Hydroxyhexanoyl-[acyl-carrier protein]. (3R)-3-Hydroxyhexanoyl-[acyl-carrier protein] + NADP+ <=> 3-Oxohexanoyl-[acp] + NADPH + H+ (R04953, EC 1.1.1.100). Catalysed by 3-oxoacyl-[acyl-carrier protein] reductase: CE557_438.
Step 7: (3R)-3-Hydroxyhexanoyl-[acyl-carrier protein] <=> trans-Hex-2-enoyl-[acp]. (3R)-3-Hydroxyhexanoyl-[acyl-carrier protein] <=> trans-Hex-2-enoyl-[acp] + H2O (R04954, EC 4.2.1.59). Catalysed by UDP-3-O-[3-hydroxymyristoyl] N-acetylglucosamine deacetylase / 3-hydroxyacyl-[acyl-carrier-protein] dehydratase: CE557_777.
Step 8: trans-Hex-2-enoyl-[acp] <=> Hexanoyl-[acp]. Hexanoyl-[acp] + NAD+ <=> trans-Hex-2-enoyl-[acp] + NADH + H+ (R04955, EC 1.3.1.9). Catalysed by enoyl-[acyl-carrier protein] reductase / trans-2-enoyl-CoA reductase (NAD+): CE557_333.
Step 9: Hexanoyl-[acp] + Malonyl-[acyl-carrier protein] <=> 3-Oxooctanoyl-[acp]. Hexanoyl-[acp] + Malonyl-[acyl-carrier protein] <=> 3-Oxooctanoyl-[acp] + CO2 + Acyl-carrier protein (R04957, EC 2.3.1.179). Catalysed by 3-oxoacyl-[acyl-carrier-protein] synthase II: CE557_425.
Step 10: 3-Oxooctanoyl-[acp] <=> (3R)-3-Hydroxyoctanoyl-[acyl-carrier protein]. (3R)-3-Hydroxyoctanoyl-[acyl-carrier protein] + NADP+ <=> 3-Oxooctanoyl-[acp] + NADPH + H+ (R04536, EC 1.1.1.100). Catalysed by 3-oxoacyl-[acyl-carrier protein] reductase: CE557_438.
Step 11: (3R)-3-Hydroxyoctanoyl-[acyl-carrier protein] <=> trans-Oct-2-enoyl-[acp]. (3R)-3-Hydroxyoctanoyl-[acyl-carrier protein] <=> trans-Oct-2-enoyl-[acp] + H2O (R04537, EC 4.2.1.59). Catalysed by UDP-3-O-[3-hydroxymyristoyl] N-acetylglucosamine deacetylase / 3-hydroxyacyl-[acyl-carrier-protein] dehydratase: CE557_777.
Step 12: trans-Oct-2-enoyl-[acp] <=> Octanoyl-[acp]. Octanoyl-[acp] + NAD+ <=> trans-Oct-2-enoyl-[acp] + NADH + H+ (R04958, EC 1.3.1.9). Catalysed by enoyl-[acyl-carrier protein] reductase / trans-2-enoyl-CoA reductase (NAD+): CE557_333.
Step 13: Octanoyl-[acp] + Malonyl-[acyl-carrier protein] <=> 3-Oxodecanoyl-[acp]. Octanoyl-[acp] + Malonyl-[acyl-carrier protein] <=> 3-Oxodecanoyl-[acp] + CO2 + Acyl-carrier protein (R04960, EC 2.3.1.179). Catalysed by 3-oxoacyl-[acyl-carrier-protein] synthase II: CE557_425.
Step 14: 3-Oxodecanoyl-[acp] <=> (3R)-3-Hydroxydecanoyl-[acyl-carrier protein]. (3R)-3-Hydroxydecanoyl-[acyl-carrier protein] + NADP+ <=> 3-Oxodecanoyl-[acp] + NADPH (R04534, EC 1.1.1.100). Catalysed by 3-oxoacyl-[acyl-carrier protein] reductase: CE557_438.
Step 15: (3R)-3-Hydroxydecanoyl-[acyl-carrier protein] <=> trans-Dec-2-enoyl-[acp]. (3R)-3-Hydroxydecanoyl-[acyl-carrier protein] <=> trans-Dec-2-enoyl-[acp] + H2O (R04535, EC 4.2.1.59). Catalysed by UDP-3-O-[3-hydroxymyristoyl] N-acetylglucosamine deacetylase / 3-hydroxyacyl-[acyl-carrier-protein] dehydratase: CE557_777.
Step 16: trans-Dec-2-enoyl-[acp] <=> Decanoyl-[acp]. Decanoyl-[acp] + NAD+ <=> trans-Dec-2-enoyl-[acp] + NADH + H+ (R04961, EC 1.3.1.9). Catalysed by enoyl-[acyl-carrier protein] reductase / trans-2-enoyl-CoA reductase (NAD+): CE557_333.
Step 17: Decanoyl-[acp] + Malonyl-[acyl-carrier protein] <=> 3-Oxododecanoyl-[acp]. Decanoyl-[acp] + Malonyl-[acyl-carrier protein] <=> 3-Oxododecanoyl-[acp] + CO2 + Acyl-carrier protein (R04963, EC 2.3.1.179). Catalysed by 3-oxoacyl-[acyl-carrier-protein] synthase II: CE557_425.
Step 18: 3-Oxododecanoyl-[acp] <=> (3R)-3-Hydroxydodecanoyl-[acyl-carrier protein]. (3R)-3-Hydroxydodecanoyl-[acyl-carrier protein] + NADP+ <=> 3-Oxododecanoyl-[acp] + NADPH + H+ (R04964, EC 1.1.1.100). Catalysed by 3-oxoacyl-[acyl-carrier protein] reductase: CE557_438.
Step 19: (3R)-3-Hydroxydodecanoyl-[acyl-carrier protein] <=> trans-Dodec-2-enoyl-[acp]. (3R)-3-Hydroxydodecanoyl-[acyl-carrier protein] <=> trans-Dodec-2-enoyl-[acp] + H2O (R04965, EC 4.2.1.59). Catalysed by UDP-3-O-[3-hydroxymyristoyl] N-acetylglucosamine deacetylase / 3-hydroxyacyl-[acyl-carrier-protein] dehydratase: CE557_777.
Step 20: trans-Dodec-2-enoyl-[acp] <=> Dodecanoyl-[acyl-carrier protein]. Dodecanoyl-[acyl-carrier protein] + NAD+ <=> trans-Dodec-2-enoyl-[acp] + NADH + H+ (R04724, EC 1.3.1.9). Catalysed by enoyl-[acyl-carrier protein] reductase / trans-2-enoyl-CoA reductase (NAD+): CE557_333.
Step 21: Dodecanoyl-[acyl-carrier protein] + Malonyl-[acyl-carrier protein] <=> 3-Oxotetradecanoyl-[acp]. Dodecanoyl-[acyl-carrier protein] + Malonyl-[acyl-carrier protein] <=> 3-Oxotetradecanoyl-[acp] + CO2 + Acyl-carrier protein (R04726, EC 2.3.1.179). Catalysed by 3-oxoacyl-[acyl-carrier-protein] synthase II: CE557_425.
Step 22: 3-Oxotetradecanoyl-[acp] <=> (3R)-3-Hydroxytetradecanoyl-[acyl-carrier protein]. (3R)-3-Hydroxytetradecanoyl-[acyl-carrier protein] + NADP+ <=> 3-Oxotetradecanoyl-[acp] + NADPH + H+ (R04566, EC 1.1.1.100). Catalysed by 3-oxoacyl-[acyl-carrier protein] reductase: CE557_438.
Step 23: (3R)-3-Hydroxytetradecanoyl-[acyl-carrier protein] <=> trans-Tetradec-2-enoyl-[acp]. (3R)-3-Hydroxytetradecanoyl-[acyl-carrier protein] <=> trans-Tetradec-2-enoyl-[acp] + H2O (R04568, EC 4.2.1.59). Catalysed by UDP-3-O-[3-hydroxymyristoyl] N-acetylglucosamine deacetylase / 3-hydroxyacyl-[acyl-carrier-protein] dehydratase: CE557_777.
Step 24: trans-Tetradec-2-enoyl-[acp] <=> Tetradecanoyl-[acp]. Tetradecanoyl-[acp] + NAD+ <=> trans-Tetradec-2-enoyl-[acp] + NADH + H+ (R04966, EC 1.3.1.9). Catalysed by enoyl-[acyl-carrier protein] reductase / trans-2-enoyl-CoA reductase (NAD+): CE557_333.
Step 25: Tetradecanoyl-[acp] + Malonyl-[acyl-carrier protein] <=> 3-Oxohexadecanoyl-[acp]. Tetradecanoyl-[acp] + Malonyl-[acyl-carrier protein] <=> 3-Oxohexadecanoyl-[acp] + CO2 + Acyl-carrier protein (R04968, EC 2.3.1.179). Catalysed by 3-oxoacyl-[acyl-carrier-protein] synthase II: CE557_425.
Step 26: 3-Oxohexadecanoyl-[acp] <=> (3R)-3-Hydroxypalmitoyl-[acyl-carrier protein]. (3R)-3-Hydroxypalmitoyl-[acyl-carrier protein] + NADP+ <=> 3-Oxohexadecanoyl-[acp] + NADPH + H+ (R04543, EC 1.1.1.100). Catalysed by 3-oxoacyl-[acyl-carrier protein] reductase: CE557_438.
Step 27: (3R)-3-Hydroxypalmitoyl-[acyl-carrier protein] <=> trans-Hexadec-2-enoyl-[acp]. (3R)-3-Hydroxypalmitoyl-[acyl-carrier protein] <=> trans-Hexadec-2-enoyl-[acp] + H2O (R04544, EC 4.2.1.59). Catalysed by UDP-3-O-[3-hydroxymyristoyl] N-acetylglucosamine deacetylase / 3-hydroxyacyl-[acyl-carrier-protein] dehydratase: CE557_777.
Step 28: trans-Hexadec-2-enoyl-[acp] <=> Hexadecanoyl-[acp]. Hexadecanoyl-[acp] + NAD+ <=> trans-Hexadec-2-enoyl-[acp] + NADH + H+ (R04969, EC 1.3.1.9). Catalysed by enoyl-[acyl-carrier protein] reductase / trans-2-enoyl-CoA reductase (NAD+): CE557_333.

## Reaction sequence 2
Step 1: ADP <=> dADP. dADP + Thioredoxin disulfide + H2O <=> Thioredoxin + ADP (R02017, EC 1.17.4.1). Catalysed by ribonucleoside-diphosphate reductase alpha chain: CE557_293; ribonucleoside-diphosphate reductase beta chain: CE557_291.
Step 2: dADP <=> dATP. ATP + dADP <=> ADP + dATP (R01137, EC 2.7.4.6). Catalysed by nucleoside-diphosphate kinase: CE557_328.
Step 3: New starting compound: GDP <=> dGDP. dGDP + Thioredoxin disulfide + H2O <=> GDP + Thioredoxin (R02019, EC 1.17.4.1). Catalysed by ribonucleoside-diphosphate reductase alpha chain: CE557_293; ribonucleoside-diphosphate reductase beta chain: CE557_291.
Step 4: dGDP <=> dGTP. ATP + dGDP <=> ADP + dGTP (R01857, EC 2.7.4.6). Catalysed by nucleoside-diphosphate kinase: CE557_328.
Step 5: New starting compound: CDP <=> dCDP. dCDP + Thioredoxin disulfide + H2O <=> Thioredoxin + CDP (R02024, EC 1.17.4.1). Catalysed by ribonucleoside-diphosphate reductase alpha chain: CE557_293; ribonucleoside-diphosphate reductase beta chain: CE557_291.
Step 6: dCDP <=> dCTP. ATP + dCDP <=> ADP + dCTP (R02326, EC 2.7.4.6). Catalysed by nucleoside-diphosphate kinase: CE557_328.
Step 7: New starting compound: UDP <=> dUDP. dUDP + Thioredoxin disulfide + H2O <=> Thioredoxin + UDP (R02018, EC 1.17.4.1). Catalysed by ribonucleoside-diphosphate reductase alpha chain: CE557_293; ribonucleoside-diphosphate reductase beta chain: CE557_291.
Step 8: dUDP <=> dUTP. ATP + dUDP <=> ADP + dUTP (R02331, EC 2.7.4.6). Catalysed by nucleoside-diphosphate kinase: CE557_328.

## Reaction sequence 3
Step 1: UDP <=> dUDP. Reaction R02018 (CE557_293, CE557_291), as in step 7 of reaction sequence 2.
Step 2: dUDP <=> dUTP. Reaction R02331 (CE557_328), as in step 8 of reaction sequence 2.
Step 3: dUTP <=> dUMP. dUTP + H2O <=> dUMP + Diphosphate (R02100, EC 3.6.1.23). Catalysed by dUTP diphosphatase: CE557_093.
Step 4: dUMP <=> dTMP. dUMP + 5,10-Methylenetetrahydrofolate <=> Dihydrofolate + dTMP (R02101, EC 2.1.1.45). Catalysed by thymidylate synthase: CE557_496.
Step 5: dTMP <=> dTDP. ATP + dTMP <=> ADP + dTDP (R02094, EC 2.7.4.9). Catalysed by dTMP kinase: CE557_320.
Step 6: dTDP <=> dTTP. ATP + dTDP <=> ADP + dTTP (R02093, EC 2.7.4.6). Catalysed by nucleoside-diphosphate kinase: CE557_328.

## Reaction sequence 4
Step 1: Pimeloyl-[acyl-carrier protein] <=> 8-Amino-7-oxononanoate. Pimeloyl-[acyl-carrier protein] + L-Alanine <=> 8-Amino-7-oxononanoate + Acyl-carrier protein + CO2 (R10124, EC 2.3.1.47). Catalysed by 8-amino-7-oxononanoate synthase: CE557_860.
Step 2: New starting compound: Pimeloyl-CoA <=> 8-Amino-7-oxononanoate. Pimeloyl-CoA + L-Alanine <=> 8-Amino-7-oxononanoate + CoA + CO2 (R03210, EC 2.3.1.47). Catalysed by 8-amino-7-oxononanoate synthase: CE557_860.
Step 3: 8-Amino-7-oxononanoate <=> 7,8-Diaminononanoate. S-Adenosyl-L-methionine + 8-Amino-7-oxononanoate <=> S-Adenosyl-4-methylthio-2-oxobutanoate + 7,8-Diaminononanoate (R03231, EC 2.6.1.62). Catalysed by adenosylmethionine---8-amino-7-oxononanoate aminotransferase: CE557_856.
Step 4: 7,8-Diaminononanoate <=> Dethiobiotin. ATP + 7,8-Diaminononanoate + CO2 <=> ADP + Orthophosphate + Dethiobiotin (R03182, EC 6.3.3.3). Catalysed by dethiobiotin synthetase: CE557_857.
Step 5: Dethiobiotin <=> Biotin. Dethiobiotin + Sulfur donor + 2 S-Adenosyl-L-methionine + 2 e- + 2 H+ <=> Biotin + 2 L-Methionine + 2 5'-Deoxyadenosine (R01078, EC 2.8.1.6). Catalysed by biotin synthase: CE557_861.

## Reaction sequence 5 (genes listed for only part of it)
Step 1: Acetyl-CoA <=> Malonyl-CoA. ATP + Acetyl-CoA + HCO3- <=> ADP + Orthophosphate + Malonyl-CoA (R00742, EC 6.4.1.2). Catalysed by acetyl-CoA carboxylase, biotin carboxylase subunit: CE557_420; acetyl-CoA carboxylase carboxyl transferase subunit alpha: CE557_504; acetyl-CoA carboxylase carboxyl transferase subunit beta: CE557_127; acetyl-CoA carboxylase biotin carboxyl carrier protein: CE557_419.
Step 2: Malonyl-CoA <=> Malonyl-[acyl-carrier protein]. Malonyl-CoA + Acyl-carrier protein <=> CoA + Malonyl-[acyl-carrier protein] (R01626, EC 2.3.1.39). Catalysed by [acyl-carrier-protein] S-malonyltransferase: CE557_437.
Step 3: From the substrate of step 1: Acetyl-CoA <=> Acetyl-[acyl-carrier protein]. Reaction R01624. No gene is listed for this step.
Step 4: Acetyl-[acyl-carrier protein] + Malonyl-[acyl-carrier protein] <=> Acetoacetyl-[acp]. Reaction R04355 (CE557_425), as in step 1 of reaction sequence 1.
- Alternative to steps 3-4: Acetyl-CoA + Malonyl-[acyl-carrier protein] <=> Acetoacetyl-[acp]. Acetyl-CoA + Malonyl-[acyl-carrier protein] <=> Acetoacetyl-[acp] + CoA + CO2 (R10707, EC 2.3.1.180). Catalysed by 3-oxoacyl-[acyl-carrier-protein] synthase III: CE557_417.

## Reaction sequence 6
Step 1: Octanoyl-[acp] <=> [Lipoyl-carrier protein E2]-N6-octanoyl-L-lysine. Octanoyl-[acp] + Lipoyl-carrier protein E2 <=> [Lipoyl-carrier protein E2]-N6-octanoyl-L-lysine + Acyl-carrier protein (R12427, EC 2.3.1.181). Catalysed by lipoyl(octanoyl) transferase: CE557_329.
Step 2: [Lipoyl-carrier protein E2]-N6-octanoyl-L-lysine <=> Enzyme N6-(dihydrolipoyl)lysine. [Lipoyl-carrier protein E2]-N6-octanoyl-L-lysine + [Fe-S] cluster scaffold protein carrying a [4Fe-4S]2+ cluster + 2 S-Adenosyl-L-methionine + 2 Reduced [2Fe-2S] ferredoxin + 8 H+ <=> Enzyme N6-(dihydrolipoyl)lysine + [Fe-S] cluster scaffold protein + 2 Hydrogen sulfide + 4 Fe2+ + 2 L-Methionine + 2 5'-Deoxyadenosine + 2 Oxidized [2Fe-2S] ferredoxin (R12423, EC 2.8.1.8). Catalysed by lipoyl synthase: CE557_820.
Step 3: From the substrate of step 1: Octanoyl-[acp] <=> [Glycine cleavage system H]-N6-octanoyl-L-lysine. Octanoyl-[acp] + Glycine cleavage system H <=> [Glycine cleavage system H]-N6-octanoyl-L-lysine + Acyl-carrier protein (R12428, EC 2.3.1.181). Catalysed by lipoyl(octanoyl) transferase: CE557_329.
Step 4: [Glycine cleavage system H]-N6-octanoyl-L-lysine <=> Dihydrolipoylprotein. [Glycine cleavage system H]-N6-octanoyl-L-lysine + [Fe-S] cluster scaffold protein carrying a [4Fe-4S]2+ cluster + 2 S-Adenosyl-L-methionine + 2 Reduced [2Fe-2S] ferredoxin + 8 H+ <=> Dihydrolipoylprotein + [Fe-S] cluster scaffold protein + 2 Hydrogen sulfide + 4 Fe2+ + 2 L-Methionine + 2 5'-Deoxyadenosine + 2 Oxidized [2Fe-2S] ferredoxin (R12424, EC 2.8.1.8). Catalysed by lipoyl synthase: CE557_820.

## Reaction sequence 7
Step 1: Phosphatidate <=> CDP-diacylglycerol. CTP + Phosphatidate <=> Diphosphate + CDP-diacylglycerol (R01799, EC 2.7.7.41). Catalysed by phosphatidate cytidylyltransferase: CE557_564.
Step 2: CDP-diacylglycerol <=> Phosphatidylserine. CDP-diacylglycerol + L-Serine <=> CMP + Phosphatidylserine (R01800, EC 2.7.8.8). Catalysed by CDP-diacylglycerol---serine O-phosphatidyltransferase: CE557_308.
Step 3: Phosphatidylserine <=> Phosphatidylethanolamine. Phosphatidylserine <=> Phosphatidylethanolamine + CO2 (R02055, EC 4.1.1.65). Catalysed by phosphatidylserine decarboxylase: CE557_563.

## Reaction sequence 8
Step 1: (S)-Malate <=> Pyruvate + CO2. (S)-Malate + NADP+ <=> Pyruvate + CO2 + NADPH + H+ (R00216, EC 1.1.1.40). Catalysed by malate dehydrogenase (oxaloacetate-decarboxylating)(NADP+): CE557_237.
Step 2: Pyruvate <=> Phosphoenolpyruvate. ATP + Pyruvate + Orthophosphate <=> AMP + Phosphoenolpyruvate + Diphosphate (R00206, EC 2.7.9.1). Catalysed by pyruvate, orthophosphate dikinase: CE557_218.

## Reaction sequence 9 (genes listed for only part of it)
Step 1: UDP-N-acetyl-alpha-D-glucosamine <=> UDP-3-O-(3-hydroxytetradecanoyl)-N-acetylglucosamine. (3R)-3-Hydroxytetradecanoyl-[acyl-carrier protein] + UDP-N-acetyl-alpha-D-glucosamine <=> Acyl-carrier protein + UDP-3-O-(3-hydroxytetradecanoyl)-N-acetylglucosamine (R04567, EC 2.3.1.129). Catalysed by UDP-N-acetylglucosamine acyltransferase: CE557_778.
Step 2: UDP-3-O-(3-hydroxytetradecanoyl)-N-acetylglucosamine <=> UDP-3-O-(3-hydroxytetradecanoyl)-D-glucosamine. UDP-3-O-(3-hydroxytetradecanoyl)-N-acetylglucosamine + H2O <=> UDP-3-O-(3-hydroxytetradecanoyl)-D-glucosamine + Acetate (R04587, EC 3.5.1.108). Catalysed by UDP-3-O-[3-hydroxymyristoyl] N-acetylglucosamine deacetylase / 3-hydroxyacyl-[acyl-carrier-protein] dehydratase: CE557_777.
Step 3: UDP-3-O-(3-hydroxytetradecanoyl)-D-glucosamine <=> UDP-2,3-bis(3-hydroxytetradecanoyl)glucosamine. UDP-3-O-(3-hydroxytetradecanoyl)-D-glucosamine + (3R)-3-Hydroxytetradecanoyl-[acyl-carrier protein] <=> UDP-2,3-bis(3-hydroxytetradecanoyl)glucosamine + Acyl-carrier protein (R04550, EC 2.3.1.191). Catalysed by UDP-3-O-[3-hydroxymyristoyl] glucosamine N-acyltransferase: CE557_774.
Step 4: UDP-2,3-bis(3-hydroxytetradecanoyl)glucosamine <=> Lipid X. UDP-2,3-bis(3-hydroxytetradecanoyl)glucosamine + H2O <=> UMP + Lipid X (R04549, EC 3.6.1.54). Catalysed by UDP-2,3-diacylglucosamine hydrolase: CE557_359.
Step 5: UDP-2,3-bis(3-hydroxytetradecanoyl)glucosamine + Lipid X <=> Lipid A disaccharide. UDP-2,3-bis(3-hydroxytetradecanoyl)glucosamine + Lipid X <=> UDP + Lipid A disaccharide (R04606, EC 2.4.1.182). Catalysed by lipid-A-disaccharide synthase: CE557_566.
Step 6: Lipid A disaccharide <=> 2,3,2'3'-Tetrakis(3-hydroxytetradecanoyl)-D-glucosaminyl-1,6-beta-D-glucosamine 1,4'-bisphosphate. ATP + Lipid A disaccharide <=> ADP + 2,3,2'3'-Tetrakis(3-hydroxytetradecanoyl)-D-glucosaminyl-1,6-beta-D-glucosamine 1,4'-bisphosphate (R04657, EC 2.7.1.130). Catalysed by tetraacyldisaccharide 4'-kinase: CE557_591.
Step 7: 2,3,2'3'-Tetrakis(3-hydroxytetradecanoyl)-D-glucosaminyl-1,6-beta-D-glucosamine 1,4'-bisphosphate <=> 3-Deoxy-D-manno-octulosonyl-lipid IV(A). Reaction R04658. No gene is listed for this step.
Step 8: 3-Deoxy-D-manno-octulosonyl-lipid IV(A) <=> KDO2-lipid IVA. Reaction R05074. No gene is listed for this step.
Step 9: KDO2-lipid IVA <=> Lauroyl-KDO2-lipid IV(A). Dodecanoyl-[acyl-carrier protein] + KDO2-lipid IVA <=> Lauroyl-KDO2-lipid IV(A) + Acyl-carrier protein (R05146, EC 2.3.1.241). Catalysed by Kdo2-lipid IVA lauroyltransferase/acyltransferase: CE557_754.
Step 10: Lauroyl-KDO2-lipid IV(A) <=> KDO2-lipid A. Reaction R05075. No gene is listed for this step.

## Reaction sequence 10 (genes listed for only part of it)
Step 1: Malonyl-[acyl-carrier protein] <=> Malonyl-[acp] methyl ester. S-Adenosyl-L-methionine + Malonyl-[acyl-carrier protein] <=> S-Adenosyl-L-homocysteine + Malonyl-[acp] methyl ester (R09543, EC 2.1.1.197). Catalysed by malonyl-CoA O-methyltransferase: CE557_858.
Step 2: Malonyl-[acp] methyl ester <=> 3-Ketoglutaryl-[acp] methyl ester. Malonyl-[acp] methyl ester + Malonyl-[acyl-carrier protein] <=> 3-Ketoglutaryl-[acp] methyl ester + CO2 + Acyl-carrier protein (R10115, EC 2.3.1.179). Catalysed by 3-oxoacyl-[acyl-carrier-protein] synthase II: CE557_425.
Step 3: 3-Ketoglutaryl-[acp] methyl ester <=> 3-Hydroxyglutaryl-[acp] methyl ester. 3-Ketoglutaryl-[acp] methyl ester + NADPH + H+ <=> 3-Hydroxyglutaryl-[acp] methyl ester + NADP+ (R10116, EC 1.1.1.100). Catalysed by 3-oxoacyl-[acyl-carrier protein] reductase: CE557_438.
Step 4: 3-Hydroxyglutaryl-[acp] methyl ester <=> Enoylglutaryl-[acp] methyl ester. Reaction R10117. No gene is listed for this step.
Step 5: Enoylglutaryl-[acp] methyl ester <=> Glutaryl-[acp] methyl ester. Reaction R10118. No gene is listed for this step.
Step 6: Glutaryl-[acp] methyl ester <=> 3-Ketopimeloyl-[acp] methyl ester. Glutaryl-[acp] methyl ester + Malonyl-[acyl-carrier protein] <=> 3-Ketopimeloyl-[acp] methyl ester + CO2 + Acyl-carrier protein (R10119, EC 2.3.1.179). Catalysed by 3-oxoacyl-[acyl-carrier-protein] synthase II: CE557_425.
Step 7: 3-Ketopimeloyl-[acp] methyl ester <=> 3-Hydroxypimeloyl-[acp] methyl ester. 3-Ketopimeloyl-[acp] methyl ester + NADPH + H+ <=> 3-Hydroxypimeloyl-[acp] methyl ester + NADP+ (R10120, EC 1.1.1.100). Catalysed by 3-oxoacyl-[acyl-carrier protein] reductase: CE557_438.
Step 8: 3-Hydroxypimeloyl-[acp] methyl ester <=> Enoylpimeloyl-[acp] methyl ester. Reaction R10121. No gene is listed for this step.
Step 9: Enoylpimeloyl-[acp] methyl ester <=> Pimeloyl-[acyl-carrier protein] methyl ester. Reaction R10122. No gene is listed for this step.
Step 10: Pimeloyl-[acyl-carrier protein] methyl ester <=> Pimeloyl-[acyl-carrier protein]. Pimeloyl-[acyl-carrier protein] methyl ester + H2O <=> Pimeloyl-[acyl-carrier protein] + Methanol (R09725, EC 3.1.1.85). Catalysed by pimeloyl-[acyl-carrier protein] methyl ester esterase: CE557_859.

## Reaction sequence 11
Step 1: Glycerone phosphate <=> D-Glyceraldehyde 3-phosphate. D-Glyceraldehyde 3-phosphate <=> Glycerone phosphate (R01015, EC 5.3.1.1). Catalysed by triosephosphate isomerase (TIM): CE557_402.
Step 2: D-Glyceraldehyde 3-phosphate <=> 3-Phospho-D-glyceroyl phosphate. D-Glyceraldehyde 3-phosphate + Orthophosphate + NAD+ <=> 3-Phospho-D-glyceroyl phosphate + NADH + H+ (R01061, EC 1.2.1.12). Catalysed by glyceraldehyde 3-phosphate dehydrogenase (phosphorylating): CE557_205.
Step 3: 3-Phospho-D-glyceroyl phosphate <=> 3-Phospho-D-glycerate. ATP + 3-Phospho-D-glycerate <=> ADP + 3-Phospho-D-glyceroyl phosphate (R01512, EC 2.7.2.3). Catalysed by phosphoglycerate kinase: CE557_070.
Step 4: 3-Phospho-D-glycerate <=> 2-Phospho-D-glycerate. 2-Phospho-D-glycerate <=> 3-Phospho-D-glycerate (R01518, EC 5.4.2.12). Catalysed by 2,3-bisphosphoglycerate-independent phosphoglycerate mutase: CE557_596.
Step 5: 2-Phospho-D-glycerate <=> Phosphoenolpyruvate. 2-Phospho-D-glycerate <=> Phosphoenolpyruvate + H2O (R00658, EC 4.2.1.11). Catalysed by enolase 1/2/3: CE557_597.

This pathway is Metabolic pathways - Cardinium endosymbiont of Sogatella furcifera.
KEGG pathway cec01100
Class: Pathway map
